AGORA2 Staphylococcus aureus M1034: Glycolysis/gluconeogenesis
Organism: Staphylococcus aureus M1034
33 reactions and 33 genes.

1. 6-phospho-beta-glucosidase, EC 3.2.1.86
   H2O + Salicin 6-phosphate → 2-(Hydroxymethyl)phenol + D-Glucose 6-phosphate  (cytosol)
   Genes: WUS_RS04575

2. alpha-D-Glucose 6-phosphate ketol-isomerase, EC 5.3.1.9
   D-Glucose 6-phosphate ⇌ beta-D-glucose 6-phosphate  (cytosol)
   Genes: WUS_RS14685

3. beta-D-Glucose 6-phosphate ketol-isomerase, EC 5.3.1.9
   beta-D-glucose 6-phosphate ⇌ D-Fructose 6-phosphate  (cytosol)
   Genes: WUS_RS14685

4. Phosphofructokinase, EC 2.7.1.11
   ATP + D-Fructose 6-phosphate → ADP + D-Fructose 1,6-bisphosphate + H+  (cytosol)
   Genes: 1169259.3.1315_22.peg

5. Fructose-Bisphosphate Aldolase, EC 4.1.2.13
   D-Fructose 1,6-bisphosphate ⇌ Dihydroxyacetone phosphate + Glyceraldehyde 3-phosphate  (cytosol)
   Genes: 1169259.3.412_4.peg or 1169259.3.876_5.peg

6. Triose-Phosphate Isomerase, EC 5.3.1.1
   Dihydroxyacetone phosphate ⇌ Glyceraldehyde 3-phosphate  (cytosol)
   Genes: 1169259.3.2231_45.peg

7. Glyceraldehyde-3-Phosphate Dehydrogenase, EC 1.2.1.12, 1.2.1.59
   Glyceraldehyde 3-phosphate + NAD+ + phosphate ⇌ 3-Phospho-D-glyceroyl phosphate + H+ + NADH  (cytosol)

8. Acylphosphatase, EC 3.6.1.7
   3-Phospho-D-glyceroyl phosphate + H2O → 3-Phospho-D-glycerate + H+ + phosphate  (cytosol)
   Genes: WUS_RS12385

9. Phosphoglycerate Kinase, EC 2.7.2.3
   3-Phospho-D-glycerate + ATP ⇌ 3-Phospho-D-glyceroyl phosphate + ADP  (cytosol)
   Genes: 1169259.3.2232_30.peg

10. D-Glyceraldehyde-3-phosphate:NADP+ oxidoreductase(phosphorylating), EC 1.2.1.13, 1.2.1.59
   Glyceraldehyde 3-phosphate + NADP+ + phosphate ⇌ 3-Phospho-D-glyceroyl phosphate + H+ + NADPH  (cytosol)
   Genes: 1169259.3.1326_15.peg

11. Phosphoglycerate Mutase, EC 5.4.2.1, 5.4.2.11, 5.4.2.12
   D-Glycerate 2-phosphate ⇌ 3-Phospho-D-glycerate  (cytosol)
   Genes: 1169259.3.2230_34.peg or 1169259.3.589_33.peg

12. Fructose-Bisphosphatase, EC 3.1.3.11
   D-Fructose 1,6-bisphosphate + H2O → D-Fructose 6-phosphate + phosphate  (cytosol)
   Genes: 1169259.3.501_9.peg

13. Glucose-6-Phosphate Isomerase, EC 5.3.1.9
   D-Glucose 6-phosphate ⇌ D-Fructose 6-phosphate  (cytosol)
   Genes: 1169259.3.2138_27.peg

14. Phosphoglucomutase, EC 5.4.2.2, 5.4.2.5, 5.4.2.8
   D-Glucose 1-phosphate ⇌ D-Glucose 6-phosphate  (cytosol)

15. Salicin 6 phosphate glucohydrolase, EC 3.2.1.86
   H2O + Salicin 6-phosphate → 2-(Hydroxymethyl)phenol + beta-D-glucose 6-phosphate  (cytosol)
   Genes: WUS_RS04575

16. Arbutin 6-phosphate glucohydrolase, EC 3.2.1.86
   Arbutin 6-phosphate + H2O → D-Glucose 6-phosphate + Hydroquinone  (cytosol)
   Genes: WUS_RS04575

17. Arbutin 6-phosphate glucohydrolase, EC 3.2.1.86
   Arbutin 6-phosphate + H2O → beta-D-glucose 6-phosphate + Hydroquinone  (cytosol)
   Genes: WUS_RS04575

18. alcohol dehydrogenase (ethanol), EC 1.1.1.1, 1.1.1.71
   Ethanol + NAD+ ⇌ Acetaldehyde + H+ + NADH  (cytosol)
   Genes: WUS_RS05125 or WUS_RS16130 or WUS_RS05690

19. Aldehyde Dehydrogenase (Acetaldehyde, NAD), EC 1.2.1.3, 1.2.1.5
   Acetaldehyde + H2O + NAD+ → Acetate + 2 H+ + NADH  (cytosol)
   Genes: WUS_RS08400 or WUS_RS09430

20. Acetyl Coenzyme A Synthetase, EC 6.2.1.1
   Acetate + ATP + CoA → Acetyl-CoA + AMP + Diphosphate  (cytosol)
   Genes: WUS_RS10550

21. pyruvate dehydrogenase (dihydrolipoamide) reversible, EC 2.3.1.12
   S-Acetyldihydrolipoamide + CoA ⇌ Acetyl-CoA + dihydrolipoamide  (cytosol)
   Genes: WUS_RS14010

22. pyruvate dehydrogenase (dihydrolipoamide dehydrogenase), EC 1.8.1.4
   dihydrolipoamide + NAD+ → H+ + lipoamide + NADH  (cytosol)
   Genes: WUS_RS11550 or WUS_RS14005 or WUS_RS16185

23. Thiamin diphosphate carboxylase
   Acetaldehyde + Thiamine diphosphate ⇌ Hydroxy ethyl Thiamin diphosphate  (cytosol)
   Genes: WUS_RS04930

24. aldehyde dehydrogenase D glyceraldehyde NAD
   D-Glyceraldehyde + H2O + NAD+ → D-glycerate + 2 H+ + NADH  (cytosol)
   Genes: WUS_RS08400 or WUS_RS09430

25. 6-phospho-beta-glucosidase, EC 3.2.1.86
   6-Phospho-beta-D-glucosyl-(1,4)-D-glucose + H2O → D-Glucose 6-phosphate + D-glucose  (cytosol)
   Genes: WUS_RS04575

26. aldose 1-epimerase (glucose), reversible, EC 5.1.3.3
   beta D-glucose ⇌ D-glucose  (cytosol)
   Genes: WUS_RS07365

27. Hexokinase (D-Glucose:ATP), EC 2.7.1.1, 2.7.1.2
   ATP + D-glucose → ADP + D-Glucose 6-phosphate + H+  (cytosol)
   Genes: WUS_RS11410

28. Enolase, EC 4.2.1.11
   D-Glycerate 2-phosphate ⇌ H2O + Phosphoenolpyruvate  (cytosol)
   Genes: 1169259.3.2229_3.peg

29. Pyruvate Kinase, EC 2.7.1.40
   ADP + H+ + Phosphoenolpyruvate → ATP + Pyruvate  (cytosol)
   Genes: 1169259.3.1316_36.peg

30. L-Lactate Dehydrogenase, EC 1.1.1.27
   L-lactate + NAD+ ⇌ H+ + NADH + Pyruvate  (cytosol)
   Genes: WUS_RS06145 or WUS_RS04700

31. fructose-1-phosphate kinase, EC 2.7.1.56
   ATP + D-Fructose 1-phosphate → ADP + D-Fructose 1,6-bisphosphate + H+  (cytosol)
   Genes: WUS_RS15535 and WUS_RS08035

32. ATPD-glucose 6-phosphotransferase, EC 2.7.1.1
   ATP + beta D-glucose → ADP + beta-D-glucose 6-phosphate + H+  (cytosol)
   Genes: WUS_RS11410

33. Phosphofructokinase, EC 2.7.1.11
   ATP + D-Tagatose 6-phosphate → ADP + H+ + D-Tagatose 1,6-biphosphate  (cytosol)
   Genes: (WUS_RS15535 and WUS_RS08035) or WUS_RS10715